Pyrimidine metabolism in Listeria monocytogenes serotype 1/2a str. 02-5993
Subsystem of 1196180.3 (emmamglass/PATHGENN), a genome-scale metabolic model of Listeria monocytogenes serotype 1/2a str. 02-5993. It holds 64 reactions and 55 genes.
The model file names no subsystems; reactions are grouped by the subsystem or pathway that their identifiers have in BiGG, VMH, KEGG or MetaCyc, so a group may be only a fragment of its pathway.
Gene identifiers with a prefix, such as bih:BIP78_1623, appear to be sequence matches in KEGG and can belong to other species.

1. Cytidine-5'-Monophosphate Phosphohydrolase (rxn32982_c), EC 3.1.3.5, 3.1.3.91
   H2O + CMP -> Cytidine + Phosphate  (cytosol)
   Genes: bih:BIP78_1623 or pbut:DTO10_09525 or pdh:B9T62_01610 or lmr:LMR479A_0138

2. Cytidine Deaminase (rxn33463_c), EC 3.5.4.5
   H2O + H+ + Cytidine <-> NH3 + Uridine  (cytosol)
   Genes: lmo:lmo1463 or sagp:V193_04415

3. Uridine:Phosphate Alpha-D-Ribosyltransferase (rxn01366_c), EC 2.4.2.2, 2.4.2.3
   Phosphate + Uridine <-> Uracil + Ribose 1-phosphate  (cytosol)
   Genes: lmn:LM5578_2195

4. 5-ribosyluracil 5-phosphate synthetase (rxn30752_c), EC 3.2.-.-, 4.2.1.70
   Uracil + ribose-5-phosphate <-> Pseudouridine 5'-phosphate + H2O  (cytosol)
   Genes: lmo:lmo2340

5. ATP:pseudouridine 5'-phosphotransferase (rxn02375_c), EC 2.7.1.83
   Pseudouridine + ATP <-> ADP + H+ + Pseudouridine 5'-phosphate  (cytosol)
   Genes: lmh:LMHCC_0265

6. UMP diphosphorylase (rxn29942_c), EC 2.4.2.9
   Uracil + PRPP -> PPi + H+ + UMP  (cytosol)
   Genes: lmo:lmo2538 or lmo:lmo1840

7. Rxnqt-4150 (rxn31059_c), EC 3.1.3.5
   H2O + UMP -> Uridine + Phosphate  (cytosol)
   Genes: bih:BIP78_1623 or pbut:DTO10_09525 or pdh:B9T62_01610 or lmr:LMR479A_0138

8. ITP:uridine 5'-phosphotransferase (rxn00715_c), EC 2.7.1.48
   ITP + Uridine <-> H+ + IDP + UMP  (cytosol)
   Genes: lmo:lmo1497

9. ITP:cytidine 5'-phosphotransferase (rxn00707_c), EC 2.7.1.48
   ITP + Cytidine <-> CMP + H+ + IDP  (cytosol)
   Genes: lmo:lmo1497

10. Ump Kinase (rxn32095_c), EC 2.7.4.14, 2.7.4.22, 2.7.4.4
   ATP + H+ + UMP <-> ADP + UDP  (cytosol)
   Genes: lmo:lmo1313 or lmo:lmo1939

11. dUTP:uridine 5'-phosphotransferase (rxn01679_c), EC 2.7.1.48
   Uridine + dUTP <-> H+ + UMP + dUDP  (cytosol)
   Genes: lmo:lmo1497

12. dGTP:uridine 5'-phosphotransferase (rxn01370_c), EC 2.7.1.48
   dGTP + Uridine <-> H+ + UMP + dGDP  (cytosol)
   Genes: lmo:lmo1497

13. GTP:uridine 5'-phosphotransferase (rxn38833_c), EC 2.7.1.48
   GTP + Uridine <-> GDP + H+ + UMP  (cytosol)
   Genes: lmo:lmo1497

14. UTP:uridine 5'-phosphotransferase (rxn00712_c), EC 2.7.1.48
   UTP + Uridine <-> UDP + H+ + UMP  (cytosol)
   Genes: lmo:lmo1497

15. dCTP:uridine 5'-phosphotransferase (rxn01674_c), EC 2.7.1.48
   Uridine + dCTP <-> H+ + UMP + dCDP  (cytosol)
   Genes: lmo:lmo1497

16. dTTP:uridine 5'-phosphotransferase (rxn01516_c), EC 2.7.1.48
   Uridine + TTP <-> H+ + UMP + dTDP  (cytosol)
   Genes: lmo:lmo1497

17. ATP:uridine 5'-phosphotransferase (rxn38831_c), EC 2.7.1.48
   ATP + Uridine <-> ADP + H+ + UMP  (cytosol)
   Genes: lmo:lmo1497

18. dATP:uridine 5'-phosphotransferase (rxn01129_c), EC 2.7.1.48
   dATP + Uridine <-> H+ + UMP + dADP  (cytosol)
   Genes: lmo:lmo1497

19. dATP:cytidine 5'-phosphotransferase (rxn01128_c), EC 2.7.1.48
   dATP + Cytidine <-> CMP + H+ + dADP  (cytosol)
   Genes: lmo:lmo1497

20. Dtdp Phosphotransferase (rxn32898_c), EC 2.7.4.6
   dTDP + ATP <-> TTP + ADP  (cytosol)
   Genes: lmo:lmo1929

21. dTTP:cytidine 5'-phosphotransferase (rxn01515_c), EC 2.7.1.48
   TTP + Cytidine <-> CMP + H+ + dTDP  (cytosol)
   Genes: lmo:lmo1497

22. Thymidylate Kinase (rxn33672_c), EC 2.7.4.12, 2.7.4.13, 2.7.4.9
   ATP + H+ + dTMP <-> ADP + dTDP  (cytosol)
   Genes: lmo:lmo2693

23. Dcdp Phosphotransferase (rxn32308_c), EC 2.7.4.6
   dCDP + ATP <-> dCTP + ADP  (cytosol)
   Genes: lmo:lmo1929

24. dCTP nucleotidohydrolase (rxn01222_c), EC 3.6.1.12, 3.6.1.65, 3.6.1.9
   dCTP + H2O -> PPi + 2 H+ + dCMP  (cytosol)
   Genes: tgr:Tgr7_0591

25. 5'-Nucleotidase (Dcmp) (rxn29952_c), EC 3.1.3.-, 3.1.3.5
   dCMP + H2O -> Deoxycytidine + Phosphate  (cytosol)
   Genes: bih:BIP78_1623 or pbut:DTO10_09525 or pdh:B9T62_01610 or prq:CYG50_02685 or lmr:LMR479A_0138

26. Deoxycytidine aminohydrolase (rxn01800_c), EC 3.5.4.14, 3.5.4.5
   H2O + H+ + Deoxycytidine <-> NH3 + Deoxyuridine  (cytosol)
   Genes: lmo:lmo1463 or sagp:V193_04415

27. ATP:deoxyuridine 5'-phosphotransferase (rxn01518_c), EC 2.7.1.21
   ATP + Deoxyuridine <-> ADP + H+ + dUMP  (cytosol)
   Genes: lmn:LM5578_2739

28. 5'-Nucleotidase (Dump) (rxn29956_c), EC 3.1.3.5
   H2O + dUMP -> Deoxyuridine + Phosphate  (cytosol)
   Genes: bih:BIP78_1623 or pbut:DTO10_09525 or pdh:B9T62_01610 or prq:CYG50_02685 or lmr:LMR479A_0138

29. deoxyuridine:orthophosphate 2-deoxy-D-ribosyltransferase (rxn01799_c), EC 2.4.2.1, 2.4.2.23, 2.4.2.3
   Phosphate + Deoxyuridine <-> Uracil + deoxyribose-1-phosphate  (cytosol)
   Genes: lmn:LM5578_2195 or lmo:lmo1856 or lmo:lmo1953

30. Thymidine:Phosphate Deoxy-Alpha-D-Ribosyltransferase (rxn01146_c), EC 2.4.2.2, 2.4.2.4
   Phosphate + Thymidine <-> Thymine + deoxyribose-1-phosphate  (cytosol)
   Genes: lmn:LM5578_2195

31. 5-Methylcytosine aminohydrolase (rxn01025_c), EC 3.5.4.1
   5-Methylcytosine + H2O + H+ <-> Thymine + NH3  (cytosol)
   Genes: sfa:Sfla_2548

32. Dcmp Aminohydrolase (rxn31917_c), EC 3.5.4.12
   H2O + H+ + dCMP <-> NH3 + dUMP  (cytosol)
   Genes: lmn:LM5578_1625

33. 5,10-Methylenetetrahydrofolate:dUMP C-methyltransferase (rxn32556_c), EC 2.1.1.45
   5-10-Methylenetetrahydrofolate + dUMP -> dTMP + Dihydrofolate  (cytosol)
   Genes: lmn:LM5578_2076

34. 5'-nucleotidase (dTMP) (rxn29955_c), EC 3.1.3.35, 3.1.3.5
   dTMP + H2O -> Thymidine + Phosphate  (cytosol)
   Genes: bih:BIP78_1623 or pbut:DTO10_09525 or pdh:B9T62_01610 or prq:CYG50_02685 or lmr:LMR479A_0138

35. ATP:thymidine 5'-phosphotransferase (rxn01143_c), EC 2.7.1.21
   Thymidine + ATP <-> dTMP + ADP + H+  (cytosol)
   Genes: lmn:LM5578_2739

36. ATP:dUMP phosphotransferase (rxn30447_c), EC 2.7.4.4, 2.7.4.9
   ATP + H+ + dUMP <-> ADP + dUDP  (cytosol)
   Genes: lmo:lmo2693

37. Dudp Phosphotransferase (rxn33340_c), EC 2.7.4.6
   dUDP + ATP <-> ADP + dUTP  (cytosol)
   Genes: lmo:lmo1929

38. Dutp Pyrophosphatase (rxn32257_c), EC 3.6.1.19, 3.6.1.23
   dUTP + H2O -> dUMP + PPi + 2 H+  (cytosol)
   Genes: gct:GC56T3_0826 or lmn:LM5578_1312 or ntr:B0W44_04475 or lmn:LM5578_1838

39. dUTP:cytidine 5'-phosphotransferase (rxn01706_c), EC 2.7.1.48
   dUTP + Cytidine <-> CMP + H+ + dUDP  (cytosol)
   Genes: lmo:lmo1497

40. 2'-Deoxyuridine 5'-diphosphate:oxidized-thioredoxin (rxn30431_c), EC 1.17.4.1
   UDP + trdrd <-> H2O + dUDP + trdox  (cytosol)
   Genes: naa:Nps_03390 or lmo:lmo2154 or lmo:lmo2155

41. Thioredoxin Reductase (Nadph) (rxn32758_c), EC 1.6.4.5, 1.8.1.9
   NADPH + H+ + trdox <-> NADP + trdrd  (cytosol)
   Genes: git:C6V83_10585 or rop:ROP_71870 or hcv:FTV88_2844 or chg:AXF12_10775 or elm:ELI_0642 or mvq:MYVA_2637 or tfa:BW733_11380 or cte:CT1512 or lmo:lmo2478

42. 2'-Deoxycytidine diphosphate:oxidized-thioredoxin 2'-oxidoreductase (rxn30430_c), EC 1.17.4.1
   CDP + trdrd <-> H2O + dCDP + trdox  (cytosol)
   Genes: naa:Nps_03390 or lmo:lmo2154 or lmo:lmo2155

43. dCDP nucleotidohydrolase (rxn01221_c), EC 3.6.1.12, 3.6.1.6
   H2O + dCDP -> Phosphate + 2 H+ + dCMP  (cytosol)
   Genes: tgr:Tgr7_0591

44. Cytidylate Kinase (rxn28376_c), EC 2.7.4.14, 2.7.4.25
   ATP + H+ + dCMP <-> ADP + dCDP  (cytosol)
   Genes: lmo:lmo1939

45. dCTP:cytidine 5'-phosphotransferase (rxn01705_c), EC 2.7.1.48
   dCTP + Cytidine <-> CMP + H+ + dCDP  (cytosol)
   Genes: lmo:lmo1497

46. dGTP:cytidine 5'-phosphotransferase (rxn01510_c), EC 2.7.1.48
   dGTP + Cytidine <-> CMP + H+ + dGDP  (cytosol)
   Genes: lmo:lmo1497

47. Cytidine:orthophosphate alpha-D-ribosyltransferase (rxn01648_c), EC 2.4.2.2
   Cytosine + Ribose 1-phosphate -> Phosphate + Cytidine  (cytosol)
   Genes: lmn:LM5578_2195

48. UTP:cytidine 5'-phosphotransferase (rxn00368_c), EC 2.7.1.48
   UTP + Cytidine <-> UDP + CMP + H+  (cytosol)
   Genes: lmo:lmo1497

49. ATP:cytidine 5'-phosphotransferase (rxn00365_c), EC 2.7.1.-, 2.7.1.213, 2.7.1.48
   ATP + Cytidine <-> ADP + CMP + H+  (cytosol)
   Genes: lmo:lmo1497

50. GTP:cytidine 5'-phosphotransferase (rxn00369_c), EC 2.7.1.-, 2.7.1.48
   GTP + Cytidine <-> GDP + CMP + H+  (cytosol)
   Genes: lmo:lmo1497

51. ATP:UDP phosphotransferase (rxn33550_c), EC 2.7.4.6
   UDP + ATP <-> UTP + ADP  (cytosol)
   Genes: lmo:lmo1929

52. CTP synthase (rxn33242_c), EC 6.3.4.2
   H2O + ATP + L-Glutamine + UTP -> ADP + Phosphate + L-Glutamate + CTP + 2 H+  (cytosol)
   Genes: lmo:lmo2559 or hhm:BN341_18130

53. ATP:CDP phosphotransferase (rxn32981_c), EC 2.7.4.6
   CDP + ATP <-> ADP + CTP  (cytosol)
   Genes: lmo:lmo1929

54. Utp:Ammonia Ligase (Adp-Forming) (rxn32058_c), EC 6.3.4.2
   ATP + NH3 + UTP -> ADP + Phosphate + CTP + 2 H+  (cytosol)
   Genes: lmo:lmo2559 or hhm:BN341_18130

55. Atp:2'-Deoxy-5-Hydroxymethylcytidine-5'-Diphosphate Phosphotransferase (rxn00107_c), EC 2.7.4.6
   2'-Deoxy-5-hydroxymethylcytidine-5'-diphosphate + ATP <-> 2'-Deoxy-5-hydroxymethylcytidine-5'-triphosphate + ADP  (cytosol)
   Genes: lmo:lmo1929

56. CARBPSYN-RXN (rxn38060_c), EC 6.3.5.5
   H2O + 2 ATP + L-Glutamine + H2CO3 -> 2 ADP + Phosphate + L-Glutamate + 2 H+ + Carbamoylphosphate  (cytosol)
   Genes: lmo:lmo1835 or haxi:HAALTHF_04080n or lmo:lmo1836

57. ASPCARBTRANS-RXN (rxn35448_c), EC 2.1.3.2
   L-Aspartate + Carbamoylphosphate -> N-Carbamoyl-L-aspartate + Phosphate + H+  (cytosol)
   Genes: smag:AN936_04810 or lmn:LM5578_2040

58. Dihydroorotase (rxn35449_c), EC 3.5.2.3
   H+ + N-Carbamoyl-L-aspartate <-> H2O + S-Dihydroorotate  (cytosol)
   Genes: lmn:LM5578_2039

59. (S)-Dihydroorotate:Nad+ Oxidoreductase (rxn01361_c), EC 1.3.1.14, 1.3.3.2
   S-Dihydroorotate + NAD <-> Orotate + NADH + H+  (cytosol)
   Genes: tsu:Tresu_2513 or tha:TAM4_1200 or lmo:lmo1833

60. OPRT (rxn38243_c), EC 2.4.2.10
   Orotidylic acid + PPi + H+ <-> PRPP + Orotate  (cytosol)
   Genes: lmn:LM5578_2033

61. 3-Hydroxypropionate:Nadp+ Oxidoreductase (rxn16149_c), EC 1.1.1.-, 1.1.1.298
   Hydracrylic acid + NADP <-> 3-Oxopropanoate + NADPH + H+  (cytosol)
   Genes: lok:Loa_02425 or kpd:CW740_11320

62. Cytidylate Kinase (rxn27766_c), EC 2.7.4.14, 2.7.4.25
   ATP + CMP + H+ <-> ADP + CDP  (cytosol)
   Genes: lmo:lmo1939

63. Cytosine aminohydrolase (rxn00717_c), EC 3.5.4.1
   H2O + H+ + Cytosine -> NH3 + Uracil  (cytosol)
   Genes: sfa:Sfla_2548

64. ODCase (rxn38244_c), EC 4.1.1.23
   H+ + Orotidylic acid -> CO2 + UMP  (cytosol)
   Genes: lmo:lmo1832